# Cardiolipin Biosynthesis CL(16:0/22:5(4Z,7Z,10Z,13Z,16Z)/22:6(4Z,7Z,10Z,13Z,16Z,19Z)/22:6(4Z,7Z,10Z,13Z,16Z,19Z)) (SMP0092868, PW093889)

Organism: Rattus norvegicus
Category: Metabolic

## Description
Cardiolipin (CL) is an important component of the inner mitochondrial membrane where it constitutes about 20% of the total lipid composition. It is essential for the optimal function of numerous enzymes that are involved in mitochondrial energy metabolism (Wikipedia). Cardiolipin biosynthesis occurs mainly in the mitochondria, but there also exists an alternative synthesis route for CDP-diacylglycerol that takes place in the endoplasmic reticulum. This second route may supplement this pathway. All membrane-localized enzymes are coloured dark green in the image. First, dihydroxyacetone phosphate (or glycerone phosphate) from glycolysis is used by the cytosolic enzyme glycerol-3-phosphate dehydrogenase [NAD(+)] to synthesize sn-glycerol 3-phosphate. Second, the mitochondrial outer membrane enzyme glycerol-3-phosphate acyltransferase esterifies an acyl-group to the sn-1 position of sn-glycerol 3-phosphate to form 1-acyl-sn-glycerol 3-phosphate (lysophosphatidic acid or LPA). Third, the enzyme 1-acyl-sn-glycerol-3-phosphate acyltransferase converts LPA into phosphatidic acid (PA or 1,2-diacyl-sn-glycerol 3-phosphate) by esterifying an acyl-group to the sn-2 position of the glycerol backbone. PA is then transferred to the inner mitochondrial membrane to continue cardiolipin synthesis. Fourth, magnesium-dependent phosphatidate cytidylyltransferase catalyzes the conversion of PA into CDP-diacylglycerol. Fifth, CDP-diacylglycerol--glycerol-3-phosphate 3-phosphatidyltransferase synthesizes phosphatidylglycerophosphate (PGP). Sixth, phosphatidylglycerophosphatase and protein-tyrosine phosphatase dephosphorylates PGP to form phosphatidylglycerol (PG). Last, cardiolipin synthase catalyzes the synthesis of cardiolipin by transferring a phosphatidyl group from a second CDP-diacylglycerol to PG. It requires a divalent metal cation cofactor.

## Proteins
Phosphatidate cytidylyltransferase (Cds2, G3V8W2); Phosphatidylglycerophosphatase and protein-tyrosine phosphatase 1 (Ptpmt1, G3V7B6); CDP-diacylglycerol--glycerol-3-phosphate 3-phosphatidyltransferase (Pgs1, D4A5W8); Cardiolipin synthase (CMP-forming) (Crls1, Q5U2V5); Glycerol-3-phosphate dehydrogenase [NAD(+)] (Gpd1l, D3ZAP9); Glycerol-3-phosphate acyltransferase 2, mitochondrial (Gpat2, D3ZI76); 1-acylglycerol-3-phosphate O-acyltransferase 1

## Metabolites
CDP-DG(16:0/22:5(4Z,7Z,10Z,13Z,16Z)); CDP-DG(22:6(4Z,7Z,10Z,13Z,16Z,19Z)/22:6(4Z,7Z,10Z,13Z,16Z,19Z)); CL(16:0/22:5(4Z,7Z,10Z,13Z,16Z)/22:6(4Z,7Z,10Z,13Z,16Z,19Z)/22:6(4Z,7Z,10Z,13Z,16Z,19Z)); Coenzyme A; Cytidine monophosphate; Cytidine triphosphate; Dihydroxyacetone phosphate; Glycerol 3-phosphate; Hydrogen Ion; LPA(16:0/0:0); NAD; NADH; Osbondoyl-CoA; PA(16:0/22:5(4Z,7Z,10Z,13Z,16Z)); PG(16:0/22:5(4Z,7Z,10Z,13Z,16Z)); PGP(16:0/22:5(4Z,7Z,10Z,13Z,16Z)); Palmityl-CoA; Phosphate; Pyrophosphate; Water

## Reactions
1. NADH + Dihydroxyacetone phosphate + Hydrogen Ion => NAD + Glycerol 3-phosphate; enzyme: Glycerol-3-phosphate dehydrogenase [NAD(+)], cytoplasmic (Gpd1l)
2. Palmityl-CoA + Glycerol 3-phosphate => Coenzyme A + LPA(16:0/0:0); enzyme: Glycerol-3-phosphate acyltransferase 2, mitochondrial (Gpat2)
3. Osbondoyl-CoA + LPA(16:0/0:0) => Coenzyme A + PA(16:0/22:5(4Z,7Z,10Z,13Z,16Z)); enzyme: 1-acylglycerol-3-phosphate O-acyltransferase 1
4. Transport: PA(16:0/22:5(4Z,7Z,10Z,13Z,16Z)) [Mitochondrial Outer Membrane] => PA(16:0/22:5(4Z,7Z,10Z,13Z,16Z)) [Mitochondrial Inner Membrane]
5. PA(16:0/22:5(4Z,7Z,10Z,13Z,16Z)) + Cytidine triphosphate => CDP-DG(16:0/22:5(4Z,7Z,10Z,13Z,16Z)) + Pyrophosphate; enzyme: Phosphatidate cytidylyltransferase (Cds2); EC 2.7.7.41
6. CDP-DG(16:0/22:5(4Z,7Z,10Z,13Z,16Z)) + Glycerol 3-phosphate => Cytidine monophosphate + PGP(16:0/22:5(4Z,7Z,10Z,13Z,16Z)); enzyme: CDP-diacylglycerol--glycerol-3-phosphate 3-phosphatidyltransferase (Pgs1); EC 2.7.8.5
7. Water + PGP(16:0/22:5(4Z,7Z,10Z,13Z,16Z)) => PG(16:0/22:5(4Z,7Z,10Z,13Z,16Z)) + Phosphate; enzyme: Phosphatidylglycerophosphatase and protein-tyrosine phosphatase 1 (Ptpmt1)
8. PG(16:0/22:5(4Z,7Z,10Z,13Z,16Z)) + CDP-DG(22:6(4Z,7Z,10Z,13Z,16Z,19Z)/22:6(4Z,7Z,10Z,13Z,16Z,19Z)) => Cytidine monophosphate + CL(16:0/22:5(4Z,7Z,10Z,13Z,16Z)/22:6(4Z,7Z,10Z,13Z,16Z,19Z)/22:6(4Z,7Z,10Z,13Z,16Z,19Z)); enzyme: Cardiolipin synthase (CMP-forming) (Crls1)

## Linked pathways
Glycolysis via Dihydroxyacetone phosphate